Cell Envelope Biosynthesis in Rhizobium selenitireducens ATCC BAA 1503
Subsystem of EMBL GEMs Rhizobium selenitireducens ATCC BAA 1503, a genome-scale metabolic model of Rhizobium selenitireducens ATCC BAA 1503. It holds 119 reactions and 46 genes.
The model file names no subsystems; reactions are grouped by the subsystem or pathway that their identifiers have in BiGG, VMH, KEGG or MetaCyc, so a group may be only a fragment of its pathway.

1. 3-oxoacyl-[acyl-carrier-protein] reductase (n-C4:0), EC 1.1.1.100
   Acetoacetyl-ACP + H+ + Nicotinamide adenine dinucleotide phosphate - reduced <=> (3R)-3-Hydroxyacyl-[acyl-carrier protein] + Nicotinamide adenine dinucleotide phosphate  (cytosol)
   Genes: WP_028736117.1 or WP_028736584.1 or WP_028737138.1 or WP_028737191.1

2. 3-hydroxyacyl-[acyl-carrier-protein] dehydratase (n-C4:0), EC 4.2.1.58
   (3R)-3-Hydroxyacyl-[acyl-carrier protein] => But-2-enoyl-[acyl-carrier protein] + H2O  (cytosol)
   Genes: WP_028735042.1 or WP_028735109.1 or WP_028737456.1

3. Enoyl-[acyl-carrier-protein] reductase (NADH) (n-C4:0), EC 2.3.1.-
   But-2-enoyl-[acyl-carrier protein] + H+ + Nicotinamide adenine dinucleotide - reduced => Butyryl-ACP (n-C4:0ACP) + Nicotinamide adenine dinucleotide  (cytosol)
   Genes: WP_028737454.1

4. 3-oxoacyl-[acyl-carrier-protein] synthase (n-C6:0), EC 2.3.1.86
   Butyryl-ACP (n-C4:0ACP) + H+ + Malonyl-[acyl-carrier protein] => 3-Oxohexanoyl-[acyl-carrier protein] + Acyl carrier protein + CO2  (cytosol)
   Genes: WP_028736027.1 or WP_028736115.1 or WP_028737455.1 or WP_028737705.1

5. 3-oxoacyl-[acyl-carrier-protein] reductase (n-C6:0), EC 2.3.1.86
   3-Oxohexanoyl-[acyl-carrier protein] + H+ + Nicotinamide adenine dinucleotide phosphate - reduced <=> (R)-3-Hydroxyhexanoyl-[acyl-carrier protein] + Nicotinamide adenine dinucleotide phosphate  (cytosol)
   Genes: WP_028736117.1 or WP_028736584.1 or WP_028737138.1 or WP_028737191.1

6. 3-hydroxyacyl-[acyl-carrier-protein] dehydratase (n-C6:0), EC 4.2.1.59
   (R)-3-Hydroxyhexanoyl-[acyl-carrier protein] => H2O + Trans-Hex-2-enoyl-[acyl-carrier protein]  (cytosol)
   Genes: WP_028735042.1 or WP_028735109.1 or WP_028737456.1

7. Enoyl-[acyl-carrier-protein] reductase (NADH) (n-C6:0), EC 2.3.1.-
   H+ + Nicotinamide adenine dinucleotide - reduced + Trans-Hex-2-enoyl-[acyl-carrier protein] => Hexanoyl-ACP (n-C6:0ACP) + Nicotinamide adenine dinucleotide  (cytosol)
   Genes: WP_028737454.1

8. 3-oxoacyl-[acyl-carrier-protein] synthase (n-C8:0), EC 2.3.1.86
   H+ + Hexanoyl-ACP (n-C6:0ACP) + Malonyl-[acyl-carrier protein] => 3-Oxooctanoyl-[acyl-carrier protein] + Acyl carrier protein + CO2  (cytosol)
   Genes: WP_028736027.1 or WP_028736115.1 or WP_028737455.1 or WP_028737705.1

9. 3-oxoacyl-[acyl-carrier-protein] reductase (n-C8:0), EC 2.3.1.86
   3-Oxooctanoyl-[acyl-carrier protein] + H+ + Nicotinamide adenine dinucleotide phosphate - reduced <=> (R)-3-Hydroxyoctanoyl-[acyl-carrier protein] + Nicotinamide adenine dinucleotide phosphate  (cytosol)
   Genes: WP_028736117.1 or WP_028736584.1 or WP_028737138.1 or WP_028737191.1

10. 3-hydroxyacyl-[acyl-carrier-protein] dehydratase (n-C8:0), EC 4.2.1.59
   (R)-3-Hydroxyoctanoyl-[acyl-carrier protein] => H2O + Trans-Oct-2-enoyl-[acyl-carrier protein]  (cytosol)
   Genes: WP_028735042.1 or WP_028735109.1 or WP_028737456.1

11. Enoyl-[acyl-carrier-protein] reductase (NADH) (n-C8:0), EC 2.3.1.-
   H+ + Nicotinamide adenine dinucleotide - reduced + Trans-Oct-2-enoyl-[acyl-carrier protein] => Nicotinamide adenine dinucleotide + Octanoyl-ACP (n-C8:0ACP)  (cytosol)
   Genes: WP_028737454.1

12. 3-oxoacyl-[acyl-carrier-protein] synthase (n-C10:0), EC 2.3.1.86
   H+ + Malonyl-[acyl-carrier protein] + Octanoyl-ACP (n-C8:0ACP) => 3-Oxodecanoyl-[acyl-carrier protein] + Acyl carrier protein + CO2  (cytosol)
   Genes: WP_028736027.1 or WP_028736115.1 or WP_028737455.1 or WP_028737705.1

13. 3-oxoacyl-[acyl-carrier-protein] reductase (n-C10:0), EC 2.3.1.86
   3-Oxodecanoyl-[acyl-carrier protein] + H+ + Nicotinamide adenine dinucleotide phosphate - reduced <=> (R)-3-Hydroxydecanoyl-[acyl-carrier protein] + Nicotinamide adenine dinucleotide phosphate  (cytosol)
   Genes: WP_028736117.1 or WP_028736584.1 or WP_028737138.1 or WP_028737191.1

14. 3-hydroxyacyl-[acyl-carrier-protein] dehydratase (n-C10:0), EC 4.2.1.59
   (R)-3-Hydroxydecanoyl-[acyl-carrier protein] => H2O + Trans-Dec-2-enoyl-[acyl-carrier protein]  (cytosol)
   Genes: WP_028735042.1 or WP_028735109.1 or WP_028737456.1

15. Enoyl-[acyl-carrier-protein] reductase (NADH) (n-C10:0), EC 2.3.1.-
   H+ + Nicotinamide adenine dinucleotide - reduced + Trans-Dec-2-enoyl-[acyl-carrier protein] => Decanoyl-ACP (n-C10:0ACP) + Nicotinamide adenine dinucleotide  (cytosol)
   Genes: WP_028737454.1

16. 3-oxoacyl-[acyl-carrier-protein] synthase (n-C12:0), EC 2.3.1.86
   Decanoyl-ACP (n-C10:0ACP) + H+ + Malonyl-[acyl-carrier protein] => 3-Oxododecanoyl-[acyl-carrier protein] + Acyl carrier protein + CO2  (cytosol)
   Genes: WP_028736027.1 or WP_028736115.1 or WP_028737455.1 or WP_028737705.1

17. 3-oxoacyl-[acyl-carrier-protein] reductase (n-C12:0), EC 2.3.1.86
   3-Oxododecanoyl-[acyl-carrier protein] + H+ + Nicotinamide adenine dinucleotide phosphate - reduced <=> (R)-3-Hydroxydodecanoyl-[acyl-carrier protein] + Nicotinamide adenine dinucleotide phosphate  (cytosol)
   Genes: WP_028736117.1 or WP_028736584.1 or WP_028737138.1 or WP_028737191.1

18. 3-hydroxyacyl-[acyl-carrier-protein] dehydratase (n-C12:0), EC 4.2.1.59
   (R)-3-Hydroxydodecanoyl-[acyl-carrier protein] => H2O + Trans-Dodec-2-enoyl-[acyl-carrier protein]  (cytosol)
   Genes: WP_028735042.1 or WP_028735109.1 or WP_028737456.1

19. Enoyl-[acyl-carrier-protein] reductase (NADH) (n-C12:0), EC 2.3.1.-
   H+ + Nicotinamide adenine dinucleotide - reduced + Trans-Dodec-2-enoyl-[acyl-carrier protein] => Dodecanoyl-ACP (n-C12:0ACP) + Nicotinamide adenine dinucleotide  (cytosol)
   Genes: WP_028737454.1

20. 3-oxoacyl-[acyl-carrier-protein] synthase (n-C14:0), EC 2.3.1.86
   Dodecanoyl-ACP (n-C12:0ACP) + H+ + Malonyl-[acyl-carrier protein] => 3-Oxotetradecanoyl-[acyl-carrier protein] + Acyl carrier protein + CO2  (cytosol)
   Genes: WP_028736027.1 or WP_028736115.1 or WP_028737455.1 or WP_028737705.1

21. 3-oxoacyl-[acyl-carrier-protein] reductase (n-C14:0), EC 2.3.1.86
   3-Oxotetradecanoyl-[acyl-carrier protein] + H+ + Nicotinamide adenine dinucleotide phosphate - reduced <=> (R)-3-Hydroxytetradecanoyl-[acyl-carrier protein] + Nicotinamide adenine dinucleotide phosphate  (cytosol)
   Genes: WP_028736117.1 or WP_028736584.1 or WP_028737138.1 or WP_028737191.1

22. 3-hydroxyacyl-[acyl-carrier-protein] dehydratase (n-C14:0), EC 4.2.1.59
   (R)-3-Hydroxytetradecanoyl-[acyl-carrier protein] => H2O + Trans-Tetradec-2-enoyl-[acyl-carrier protein]  (cytosol)
   Genes: WP_028735042.1 or WP_028735109.1 or WP_028737456.1

23. Enoyl-[acyl-carrier-protein] reductase (NADH) (n-C14:0), EC 2.3.1.-
   H+ + Nicotinamide adenine dinucleotide - reduced + Trans-Tetradec-2-enoyl-[acyl-carrier protein] => Myristoyl-ACP (n-C14:0ACP) + Nicotinamide adenine dinucleotide  (cytosol)
   Genes: WP_028737454.1

24. 3-oxoacyl-[acyl-carrier-protein] synthase (n-C16:0), EC 2.3.1.86
   H+ + Malonyl-[acyl-carrier protein] + Myristoyl-ACP (n-C14:0ACP) => 3-Oxohexadecanoyl-[acyl-carrier protein] + Acyl carrier protein + CO2  (cytosol)
   Genes: WP_028736027.1 or WP_028736115.1 or WP_028737455.1 or WP_028737705.1

25. 3-oxoacyl-[acyl-carrier-protein] reductase (n-C16:0), EC 2.3.1.86
   3-Oxohexadecanoyl-[acyl-carrier protein] + H+ + Nicotinamide adenine dinucleotide phosphate - reduced <=> R-3-hydroxypalmitoyl-[acyl-carrier protein] + Nicotinamide adenine dinucleotide phosphate  (cytosol)
   Genes: WP_028736117.1 or WP_028736584.1 or WP_028737138.1 or WP_028737191.1

26. 3-hydroxyacyl-[acyl-carrier-protein] dehydratase (n-C16:0), EC 4.2.1.59
   R-3-hydroxypalmitoyl-[acyl-carrier protein] => H2O + Trans-Hexadec-2-enoyl-[acyl-carrier protein]  (cytosol)
   Genes: WP_028735042.1 or WP_028735109.1 or WP_028737456.1

27. Enoyl-[acyl-carrier-protein] reductase (NADH) (n-C16:0), EC 1.3.1.9
   H+ + Nicotinamide adenine dinucleotide - reduced + Trans-Hexadec-2-enoyl-[acyl-carrier protein] => Nicotinamide adenine dinucleotide + Palmitoyl-ACP (n-C16:0ACP)  (cytosol)
   Genes: WP_028737454.1

28. 3-oxoacyl-[acyl-carrier-protein] synthase (n-C18:0), EC 2.3.1.41
   H+ + Malonyl-[acyl-carrier protein] + Palmitoyl-ACP (n-C16:0ACP) => 3-Oxooctadecanoyl-[acyl-carrier protein] + Acyl carrier protein + CO2  (cytosol)
   Genes: WP_028736027.1 or WP_028736115.1 or WP_028737455.1 or WP_028737705.1

29. 3-oxoacyl-[acyl-carrier-protein] reductase (n-C18:0), EC 1.1.1.100
   3-Oxooctadecanoyl-[acyl-carrier protein] + H+ + Nicotinamide adenine dinucleotide phosphate - reduced <=> (R)-3-Hydroxyoctadecanoyl-[acyl-carrier protein] + Nicotinamide adenine dinucleotide phosphate  (cytosol)
   Genes: WP_028736117.1 or WP_028736584.1 or WP_028737138.1 or WP_028737191.1

30. 3-hydroxyacyl-[acyl-carrier-protein] dehydratase (n-C18:0), EC 4.2.1.61
   (R)-3-Hydroxyoctadecanoyl-[acyl-carrier protein] => H2O + Trans-octadec-2-enoyl-[acyl-carrier protein]  (cytosol)
   Genes: WP_028735042.1 or WP_028735109.1 or WP_028737456.1

31. Enoyl-[acyl-carrier-protein] reductase (NADH) (n-C18:0), EC 1.3.1.9
   H+ + Nicotinamide adenine dinucleotide - reduced + Trans-octadec-2-enoyl-[acyl-carrier protein] => Nicotinamide adenine dinucleotide + Octadecanoyl-ACP (n-C18:0ACP)  (cytosol)
   Genes: WP_028737454.1

32. Enoyl-[acyl-carrier-protein] reductase (NADPH) (n-C18:0), EC 1.3.1.10
   H+ + Nicotinamide adenine dinucleotide phosphate - reduced + Trans-octadec-2-enoyl-[acyl-carrier protein] => Nicotinamide adenine dinucleotide phosphate + Octadecanoyl-ACP (n-C18:0ACP)  (cytosol)
   Genes: WP_028737454.1

33. Acyl-[acyl-carrier-protein] synthetase  (n-C14:1), EC 6.2.1.20
   Acyl carrier protein + ATP + Tetradecenoate (n-C14:1) => AMP + Diphosphate + Cis-tetradec-7-enoyl-[acyl-carrier protein] (n-C14:1)  (cytosol)

34. 3-oxoacyl-[acyl-carrier-protein] synthase (n-C16:1), EC 2.3.1.41
   H+ + Malonyl-[acyl-carrier protein] + Cis-tetradec-7-enoyl-[acyl-carrier protein] (n-C14:1) => 3-oxo-cis-palm-9-eoyl-[acyl-carrier protein] + Acyl carrier protein + CO2  (cytosol)
   Genes: WP_028736027.1 or WP_028736115.1 or WP_028737455.1 or WP_028737705.1

35. 3-oxoacyl-[acyl-carrier-protein] reductase (n-C16:1), EC 1.1.1.100
   3-oxo-cis-palm-9-eoyl-[acyl-carrier protein] + H+ + Nicotinamide adenine dinucleotide phosphate - reduced => (R)-3-hydroxy-cis-palm-9-eoyl-[acyl-carrier protein] + Nicotinamide adenine dinucleotide phosphate  (cytosol)
   Genes: WP_028736117.1 or WP_028736584.1 or WP_028737138.1 or WP_028737191.1

36. 3-hydroxyacyl-[acyl-carrier-protein] dehydratase (n-C16:1), EC 4.2.1.61
   (R)-3-hydroxy-cis-palm-9-eoyl-[acyl-carrier protein] => H2O + Trans-3-cis-9-palmitoleoyl-[acyl-carrier protein]  (cytosol)
   Genes: WP_028735042.1 or WP_028735109.1 or WP_028737456.1

37. Enoyl-[acyl-carrier-protein] reductase (NADH) (n-C16:1), EC 1.3.1.9
   H+ + Nicotinamide adenine dinucleotide - reduced + Trans-3-cis-9-palmitoleoyl-[acyl-carrier protein] => Cis-hexadec-9-enoyl-[acyl-carrier protein] (n-C16:1) + Nicotinamide adenine dinucleotide  (cytosol)
   Genes: WP_028737454.1

38. 3-oxoacyl-[acyl-carrier-protein] synthase (n-C18:1), EC 2.3.1.179
   H+ + Cis-hexadec-9-enoyl-[acyl-carrier protein] (n-C16:1) + Malonyl-[acyl-carrier protein] => 3-oxo-cis-vacc-11-enoyl-[acyl-carrier protein] + Acyl carrier protein + CO2  (cytosol)
   Genes: WP_028736027.1 or WP_028736115.1 or WP_028737455.1 or WP_028737705.1

39. 3-oxoacyl-[acyl-carrier-protein] reductase (n-C18:1), EC 1.1.1.100
   3-oxo-cis-vacc-11-enoyl-[acyl-carrier protein] + H+ + Nicotinamide adenine dinucleotide phosphate - reduced => (R)-3-hydroxy-cis-vacc-11-enoyl-[acyl-carrier protein] + Nicotinamide adenine dinucleotide phosphate  (cytosol)
   Genes: WP_028736117.1 or WP_028736584.1 or WP_028737138.1 or WP_028737191.1

40. 3-hydroxyacyl-[acyl-carrier-protein] dehydratase (n-C18:1), EC 4.2.1.61
   (R)-3-hydroxy-cis-vacc-11-enoyl-[acyl-carrier protein] => H2O + Trans-3-cis-11-vacceoyl-[acyl-carrier protein]  (cytosol)
   Genes: WP_028735042.1 or WP_028735109.1 or WP_028737456.1

41. Enoyl-[acyl-carrier-protein] reductase (NADH) (n-C18:1), EC 1.3.1.9
   H+ + Nicotinamide adenine dinucleotide - reduced + Trans-3-cis-11-vacceoyl-[acyl-carrier protein] => Nicotinamide adenine dinucleotide + Cis-octadec-11-enoyl-[acyl-carrier protein] (n-C18:1)  (cytosol)
   Genes: WP_028737454.1

42. Enoyl-[acyl-carrier-protein] reductase (NADPH) (n-C18:1), EC 1.3.1.10
   H+ + Nicotinamide adenine dinucleotide phosphate - reduced + Trans-3-cis-11-vacceoyl-[acyl-carrier protein] => Nicotinamide adenine dinucleotide phosphate + Cis-octadec-11-enoyl-[acyl-carrier protein] (n-C18:1)  (cytosol)
   Genes: WP_028737454.1

43. Acyl-[acyl-carrier-protein] synthetase  (n-C12:0), EC 6.2.1.
   Acyl carrier protein + ATP + Dodecanoate (n-C12:0) => AMP + Dodecanoyl-ACP (n-C12:0ACP) + Diphosphate  (cytosol)

44. Acyl-[acyl-carrier-protein] synthetase  (n-C10:0), EC 6.2.1.20
   Acyl carrier protein + ATP + Decanoate (n-C10:0) => AMP + Decanoyl-ACP (n-C10:0ACP) + Diphosphate  (cytosol)

45. Acyl-[acyl-carrier-protein] synthetase  (n-C8:0), EC 6.2.1.
   Acyl carrier protein + ATP + Octanoate (n-C8:0) => AMP + Octanoyl-ACP (n-C8:0ACP) + Diphosphate  (cytosol)

46. Enoyl-[acyl-carrier-protein] reductase (NADPH) (n-C16:1), EC 1.3.1.10
   H+ + Nicotinamide adenine dinucleotide phosphate - reduced + Trans-3-cis-9-palmitoleoyl-[acyl-carrier protein] => Cis-hexadec-9-enoyl-[acyl-carrier protein] (n-C16:1) + Nicotinamide adenine dinucleotide phosphate  (cytosol)
   Genes: WP_028737454.1

47. Enoyl-[acyl-carrier-protein] reductase (NADPH) (n-C16:0), EC 1.3.1.10
   H+ + Nicotinamide adenine dinucleotide phosphate - reduced + Trans-Hexadec-2-enoyl-[acyl-carrier protein] => Nicotinamide adenine dinucleotide phosphate + Palmitoyl-ACP (n-C16:0ACP)  (cytosol)
   Genes: WP_028737454.1

48. Enoyl-[acyl-carrier-protein] reductase (NADPH) (n-C14:0), EC 2.3.1.86
   H+ + Nicotinamide adenine dinucleotide phosphate - reduced + Trans-Tetradec-2-enoyl-[acyl-carrier protein] => Myristoyl-ACP (n-C14:0ACP) + Nicotinamide adenine dinucleotide phosphate  (cytosol)
   Genes: WP_028737454.1

49. Enoyl-[acyl-carrier-protein] reductase (NADPH) (n-C12:0), EC 2.3.1.86
   H+ + Nicotinamide adenine dinucleotide phosphate - reduced + Trans-Dodec-2-enoyl-[acyl-carrier protein] => Dodecanoyl-ACP (n-C12:0ACP) + Nicotinamide adenine dinucleotide phosphate  (cytosol)
   Genes: WP_028737454.1

50. Enoyl-[acyl-carrier-protein] reductase (NADPH) (n-C10:0), EC 2.3.1.86
   H+ + Nicotinamide adenine dinucleotide phosphate - reduced + Trans-Dec-2-enoyl-[acyl-carrier protein] => Decanoyl-ACP (n-C10:0ACP) + Nicotinamide adenine dinucleotide phosphate  (cytosol)
   Genes: WP_028737454.1

51. Trans-2-decenoyl-ACP isomerase
   Trans-Dec-2-enoyl-[acyl-carrier protein] <=> Cis-dec-3-enoyl-[acyl-carrier protein] (n-C10:1)  (cytosol)
   Genes: WP_028735042.1 or WP_028737456.1

52. 3-oxoacyl-[acyl-carrier-protein] synthase (n-C12:1), EC 2.3.1.41
   Cis-dec-3-enoyl-[acyl-carrier protein] (n-C10:1) + H+ + Malonyl-[acyl-carrier protein] => 3-oxo-cis-dodec-5-enoyl-[acyl-carrier protein] + Acyl carrier protein + CO2  (cytosol)
   Genes: WP_028736027.1 or WP_028736115.1 or WP_028737455.1 or WP_028737705.1

53. 3-oxoacyl-[acyl-carrier-protein] reductase (n-C12:1), EC 1.1.1.100
   3-oxo-cis-dodec-5-enoyl-[acyl-carrier protein] + H+ + Nicotinamide adenine dinucleotide phosphate - reduced => (R)-3-hydroxy-cis-dodec-5-enoyl-[acyl-carrier protein] + Nicotinamide adenine dinucleotide phosphate  (cytosol)
   Genes: WP_028736117.1 or WP_028736584.1 or WP_028737138.1 or WP_028737191.1

54. 3-hydroxyacyl-[acyl-carrier-protein] dehydratase (n-C12:1), EC 4.2.1.61
   (R)-3-hydroxy-cis-dodec-5-enoyl-[acyl-carrier protein] => H2O + Trans-3-cis-5-dodecenoyl-[acyl-carrier protein]  (cytosol)
   Genes: WP_028735042.1 or WP_028735109.1 or WP_028737456.1

55. Enoyl-[acyl-carrier-protein] reductase (NADH) (n-C12:1), EC 1.3.1.9
   H+ + Nicotinamide adenine dinucleotide - reduced + Trans-3-cis-5-dodecenoyl-[acyl-carrier protein] => Cis-dodec-5-enoyl-[acyl-carrier protein] (n-C12:1) + Nicotinamide adenine dinucleotide  (cytosol)
   Genes: WP_028737454.1

56. 3-oxoacyl-[acyl-carrier-protein] synthase (n-C14:1), EC 2.3.1.41
   Cis-dodec-5-enoyl-[acyl-carrier protein] (n-C12:1) + H+ + Malonyl-[acyl-carrier protein] => 3-oxo-cis-myristol-7-eoyl-[acyl-carrier protein] + Acyl carrier protein + CO2  (cytosol)
   Genes: WP_028736027.1 or WP_028736115.1 or WP_028737455.1 or WP_028737705.1

57. 3-oxoacyl-[acyl-carrier-protein] reductase (n-C14:1), EC 1.1.1.100
   3-oxo-cis-myristol-7-eoyl-[acyl-carrier protein] + H+ + Nicotinamide adenine dinucleotide phosphate - reduced => (R)-3-hydroxy-cis-myristol-7-eoyl-[acyl-carrier protein] + Nicotinamide adenine dinucleotide phosphate  (cytosol)
   Genes: WP_028736117.1 or WP_028736584.1 or WP_028737138.1 or WP_028737191.1

58. 3-hydroxyacyl-[acyl-carrier-protein] dehydratase (n-C14:1), EC 4.2.1.61
   (R)-3-hydroxy-cis-myristol-7-eoyl-[acyl-carrier protein] => H2O + Trans-3-cis-7-myristoleoyl-[acyl-carrier protein]  (cytosol)
   Genes: WP_028735042.1 or WP_028735109.1 or WP_028737456.1

59. Enoyl-[acyl-carrier-protein] reductase (NADH) (n-C14:1), EC 1.3.1.9
   H+ + Nicotinamide adenine dinucleotide - reduced + Trans-3-cis-7-myristoleoyl-[acyl-carrier protein] => Nicotinamide adenine dinucleotide + Cis-tetradec-7-enoyl-[acyl-carrier protein] (n-C14:1)  (cytosol)
   Genes: WP_028737454.1

60. Enoyl-[acyl-carrier-protein] reductase (NADPH) (n-C14:1), EC 1.3.1.10
   H+ + Nicotinamide adenine dinucleotide phosphate - reduced + Trans-3-cis-7-myristoleoyl-[acyl-carrier protein] => Nicotinamide adenine dinucleotide phosphate + Cis-tetradec-7-enoyl-[acyl-carrier protein] (n-C14:1)  (cytosol)
   Genes: WP_028737454.1

61. Enoyl-[acyl-carrier-protein] reductase (NADPH) (n-C12:1), EC 1.3.1.10
   H+ + Nicotinamide adenine dinucleotide phosphate - reduced + Trans-3-cis-5-dodecenoyl-[acyl-carrier protein] => Cis-dodec-5-enoyl-[acyl-carrier protein] (n-C12:1) + Nicotinamide adenine dinucleotide phosphate  (cytosol)
   Genes: WP_028737454.1

62. Enoyl-[acyl-carrier-protein] reductase (NADPH) (n-C8:0), EC 2.3.1.86
   H+ + Nicotinamide adenine dinucleotide phosphate - reduced + Trans-Oct-2-enoyl-[acyl-carrier protein] => Nicotinamide adenine dinucleotide phosphate + Octanoyl-ACP (n-C8:0ACP)  (cytosol)
   Genes: WP_028737454.1

63. Enoyl-[acyl-carrier-protein] reductase (NADPH) (n-C6:0), EC 2.3.1.86
   H+ + Nicotinamide adenine dinucleotide phosphate - reduced + Trans-Hex-2-enoyl-[acyl-carrier protein] => Hexanoyl-ACP (n-C6:0ACP) + Nicotinamide adenine dinucleotide phosphate  (cytosol)
   Genes: WP_028737454.1

64. Enoyl-[acyl-carrier-protein] reductase (NADPH) (n-C4:0), EC 2.3.1.86
   But-2-enoyl-[acyl-carrier protein] + H+ + Nicotinamide adenine dinucleotide phosphate - reduced => Butyryl-ACP (n-C4:0ACP) + Nicotinamide adenine dinucleotide phosphate  (cytosol)
   Genes: WP_028737454.1

65. D-alanine-D-alanine ligase (reversible), EC 6.3.2.4
   2 D-Alanine + ATP <=> ADP + D-Alanyl-D-alanine + H+ + Phosphate  (cytosol)
   Genes: WP_028735555.1

66. UDP-N-acetylmuramoyl-L-alanyl-D-glutamyl-meso-2,6-diaminopimeloyl-D-alanyl-D-alanine synthetase, EC 6.3.2.10
   D-Alanyl-D-alanine + ATP + UDP-N-acetylmuramoyl-L-alanyl-D-gamma-glutamyl-meso-2,6-diaminopimelate => ADP + H+ + Phosphate + UDP-N-acetylmuramoyl-L-alanyl-D-glutamyl-meso-2,6-diaminopimeloyl-D-alanyl-D-alanine  (cytosol)
   Genes: WP_028735562.1

67. Phospho-N-acetylmuramoyl-pentapeptide-transferase (meso-2,6-diaminopimelate), EC 2.7.8.13
   Undecaprenyl phosphate + UDP-N-acetylmuramoyl-L-alanyl-D-glutamyl-meso-2,6-diaminopimeloyl-D-alanyl-D-alanine => Undecaprenyl-diphospho-N-acetylmuramoyl-L-alanyl-D-glutamyl-meso-2,6-diaminopimeloyl-D-alanyl-D-alanine + UMP  (cytosol)
   Genes: WP_028735561.1

68. UDP-N-acetylglucosamine-N-acetylmuramyl-(pentapeptide)pyrophosphoryl-undecaprenol N-acetylglucosamine transferase, EC 2.4.1.227
   UDP-N-acetyl-D-glucosamine + Undecaprenyl-diphospho-N-acetylmuramoyl-L-alanyl-D-glutamyl-meso-2,6-diaminopimeloyl-D-alanyl-D-alanine => H+ + Undecaprenyl-diphospho-N-acetylmuramoyl-(N-acetylglucosamine)-L-ala-D-glu-meso-2,6-diaminopimeloyl-D-ala-D-ala + UDP  (cytosol)
   Genes: WP_028735558.1

69. Fatty-acid-CoA ligase (decanoate transport via vectoral Co-A coupling)
   ATP [cytosol] + Coenzyme A [cytosol] + Decanoate (n-C10:0) [periplasm] + H+ [periplasm] => AMP [cytosol] + Decanoyl-CoA (n-C10:0CoA) [cytosol] + H+ [cytosol] + Diphosphate [cytosol]
   Genes: WP_028738267.1 or WP_028738857.1 or WP_051438881.1

70. Fatty-acid-CoA thioesterase (decanoate), EC 3.1.2.2
   Decanoyl-CoA (n-C10:0CoA) + H2O => Coenzyme A + Decanoate (n-C10:0) + H+  (cytosol)
   Genes: WP_028737787.1

71. Fatty-acid-CoA ligase (dodecanoate transport via vectoral Co-A coupling)
   ATP [cytosol] + Coenzyme A [cytosol] + Dodecanoate (n-C12:0) [periplasm] + H+ [periplasm] => AMP [cytosol] + Dodecanoyl-CoA (n-C12:0CoA) [cytosol] + H+ [cytosol] + Diphosphate [cytosol]
   Genes: WP_028738267.1 or WP_028738857.1 or WP_051438881.1

72. Fatty-acid-CoA thioesterase (dodecanoate), EC 3.1.2.2
   Dodecanoyl-CoA (n-C12:0CoA) + H2O => Coenzyme A + Dodecanoate (n-C12:0) + H+  (cytosol)
   Genes: WP_028737787.1

73. Fatty-acid-CoA ligase (tetradecanoate transport via vectoral Co-A coupling)
   ATP [cytosol] + Coenzyme A [cytosol] + H+ [periplasm] + Tetradecanoate (n-C14:0) [periplasm] => AMP [cytosol] + H+ [cytosol] + Diphosphate [cytosol] + Tetradecanoyl-CoA (n-C14:0CoA) [cytosol]
   Genes: WP_028738267.1 or WP_028738857.1 or WP_051438881.1

74. Fatty-acid-CoA thioesterase (tetradecanoate), EC 3.1.2.2
   H2O + Tetradecanoyl-CoA (n-C14:0CoA) => Coenzyme A + H+ + Tetradecanoate (n-C14:0)  (cytosol)
   Genes: WP_028737787.1 or WP_028738646.1

75. Fatty-acid-CoA ligase (tetradecenoate transport via vectoral Co-A coupling)
   ATP [cytosol] + Coenzyme A [cytosol] + H+ [periplasm] + Tetradecenoate (n-C14:1) [periplasm] => AMP [cytosol] + H+ [cytosol] + Diphosphate [cytosol] + Tetradecenoyl-CoA (n-C14:1CoA) [cytosol]
   Genes: WP_028738857.1 or WP_051438881.1

76. Fatty-acid-CoA thioesterase (tetradecenoate)
   H2O + Tetradecenoyl-CoA (n-C14:1CoA) => Coenzyme A + H+ + Tetradecenoate (n-C14:1)  (cytosol)
   Genes: WP_028737787.1

77. Fatty-acid-CoA ligase (hexadecanoate transport via vectoral Co-A coupling)
   ATP [cytosol] + Coenzyme A [cytosol] + H+ [periplasm] + Hexadecanoate (n-C16:0) [periplasm] => AMP [cytosol] + H+ [cytosol] + Palmitoyl-CoA (n-C16:0CoA) [cytosol] + Diphosphate [cytosol]
   Genes: WP_028738267.1 or WP_028738857.1 or WP_051438881.1

78. Fatty-acid-CoA thioesterase (hexadecanoate), EC 3.1.2.22
   H2O + Palmitoyl-CoA (n-C16:0CoA) => Coenzyme A + H+ + Hexadecanoate (n-C16:0)  (cytosol)
   Genes: WP_028737787.1 or WP_028738646.1

79. Fatty-acid-CoA ligase (hexadecenoate transport via vectoral Co-A coupling)
   ATP [cytosol] + Coenzyme A [cytosol] + H+ [periplasm] + Hexadecenoate (n-C16:1) [periplasm] => AMP [cytosol] + H+ [cytosol] + Hexadecenoyl-CoA (n-C16:1CoA) [cytosol] + Diphosphate [cytosol]
   Genes: WP_028738857.1 or WP_051438881.1

80. Fatty-acid-CoA thioesterase (hexadecenoate)
   H2O + Hexadecenoyl-CoA (n-C16:1CoA) => Coenzyme A + H+ + Hexadecenoate (n-C16:1)  (cytosol)
   Genes: WP_028737787.1 or WP_028738646.1

81. Fatty-acid-CoA ligase (octadecanoate transport via vectoral Co-A coupling)
   ATP [cytosol] + Coenzyme A [cytosol] + H+ [periplasm] + Octadecanoate (n-C18:0) [periplasm] => AMP [cytosol] + H+ [cytosol] + Diphosphate [cytosol] + Stearoyl-CoA (n-C18:0CoA) [cytosol]
   Genes: WP_028738857.1 or WP_051438881.1

82. Fatty-acid-CoA thioesterase (octadecanoate), EC 3.1.2.2
   H2O + Stearoyl-CoA (n-C18:0CoA) => Coenzyme A + H+ + Octadecanoate (n-C18:0)  (cytosol)
   Genes: WP_028737787.1

83. Fatty-acid-CoA ligase (octadecenoate transport via vectoral Co-A coupling)
   ATP [cytosol] + Coenzyme A [cytosol] + H+ [periplasm] + Octadecenoate (n-C18:1) [periplasm] => AMP [cytosol] + H+ [cytosol] + Octadecenoyl-CoA (n-C18:1CoA) [cytosol] + Diphosphate [cytosol]
   Genes: WP_028738857.1 or WP_051438881.1

84. Fatty-acid-CoA thioesterase (octadecenoate)
   H2O + Octadecenoyl-CoA (n-C18:1CoA) => Coenzyme A + H+ + Octadecenoate (n-C18:1)  (cytosol)
   Genes: WP_028737787.1

85. Fatty-acid-CoA ligase (hexanoate transport via vectoral Co-A coupling)
   ATP [cytosol] + Coenzyme A [cytosol] + H+ [periplasm] + Hexanoate (n-C6:0) [periplasm] => AMP [cytosol] + H+ [cytosol] + Hexanoyl-CoA (n-C6:0CoA) [cytosol] + Diphosphate [cytosol]
   Genes: WP_028738267.1 or WP_028738857.1 or WP_051438881.1

86. Fatty-acid-CoA thioesterase (hexanoate)
   H2O + Hexanoyl-CoA (n-C6:0CoA) => Coenzyme A + H+ + Hexanoate (n-C6:0)  (cytosol)
   Genes: WP_028737787.1

87. Fatty-acid-CoA ligase (octanoate transport via vectoral Co-A coupling)
   ATP [cytosol] + Coenzyme A [cytosol] + H+ [periplasm] + Octanoate (n-C8:0) [periplasm] => AMP [cytosol] + H+ [cytosol] + Octanoyl-CoA (n-C8:0CoA) [cytosol] + Diphosphate [cytosol]
   Genes: WP_028738267.1 or WP_028738857.1 or WP_051438881.1

88. Fatty-acid-CoA thioesterase (octanoate)
   H2O + Octanoyl-CoA (n-C8:0CoA) => Coenzyme A + H+ + Octanoate (n-C8:0)  (cytosol)
   Genes: WP_028737787.1

89. Glucosamine-1-phosphate N-acetyltransferase, EC 2.3.1.157
   Acetyl-CoA + D-Glucosamine 1-phosphate => N-Acetyl-D-glucosamine 1-phosphate + Coenzyme A + H+  (cytosol)
   Genes: WP_028735237.1 or WP_051439181.1

90. UDP-N-acetylglucosamine diphosphorylase, EC 2.7.7.23
   N-Acetyl-D-glucosamine 1-phosphate + H+ + UTP => Diphosphate + UDP-N-acetyl-D-glucosamine  (cytosol)
   Genes: WP_028735237.1 or WP_051439181.1

91. UDP-N-acetylglucosamine 1-carboxyvinyltransferase, EC 2.5.1.7
   Phosphoenolpyruvate + UDP-N-acetyl-D-glucosamine => Phosphate + UDP-N-acetyl-3-O-(1-carboxyvinyl)-D-glucosamine  (cytosol)
   Genes: WP_028738946.1

92. UDP-N-acetylenolpyruvoylglucosamine reductase, EC 1.3.1.98
   H+ + Nicotinamide adenine dinucleotide phosphate - reduced + UDP-N-acetyl-3-O-(1-carboxyvinyl)-D-glucosamine => Nicotinamide adenine dinucleotide phosphate + UDP-N-acetylmuramate  (cytosol)
   Genes: WP_028735556.1

93. UDP-N-acetylmuramoyl-L-alanine synthetase, EC 6.3.2.8
   L-Alanine + ATP + UDP-N-acetylmuramate => ADP + H+ + Phosphate + UDP-N-acetylmuramoyl-L-alanine  (cytosol)
   Genes: WP_028735557.1

94. UDP-N-acetylmuramoyl-L-alanyl-D-glutamate synthetase, EC 6.3.2.9
   ATP + D-Glutamate + UDP-N-acetylmuramoyl-L-alanine => ADP + H+ + Phosphate + UDP-N-acetylmuramoyl-L-alanyl-D-glutamate  (cytosol)
   Genes: WP_028735560.1

95. UDP-N-acetylmuramoyl-L-alanyl-D-glutamyl-meso-2,6-diaminopimelate synthetase, EC 6.3.2.13
   Meso-2,6-Diaminoheptanedioate + ATP + UDP-N-acetylmuramoyl-L-alanyl-D-glutamate => ADP + H+ + Phosphate + UDP-N-acetylmuramoyl-L-alanyl-D-gamma-glutamyl-meso-2,6-diaminopimelate  (cytosol)
   Genes: WP_028735563.1

96. Alpha-D-glucose cytidylyltransferase, EC 2.7.7.33
   CTP + D-Glucose 1-phosphate + H+ <=> Diphosphate + CDP-glucose  (cytosol)
   Genes: WP_028738920.1

97. CDP glucose 4 6 dehydratase, EC 4.2.1.45
   CDP-glucose => H2O + CDP-4-dehydro-6-deoxy-D-glucose  (cytosol)

98. CDP 4 dehydro 6 deoxyglucose reductase
   H+ + Nicotinamide adenine dinucleotide - reduced + CDP-4-dehydro-6-deoxy-D-glucose => H2O + Nicotinamide adenine dinucleotide + CDP-4-dehydro-3-6-dideoxy-D-glucose  (cytosol)

99. CDP abequose synthase
   H+ + Nicotinamide adenine dinucleotide - reduced + CDP-4-dehydro-3-6-dideoxy-D-glucose => Nicotinamide adenine dinucleotide + CDP-abequose  (cytosol)

100. Glucose-1-phosphate thymidylyltransferase, EC 2.7.7.24
   DTTP + D-Glucose 1-phosphate + H+ => DTDPglucose + Diphosphate  (cytosol)
   Genes: WP_028738920.1

101. DTDPglucose 4,6-dehydratase, EC 4.2.1.46
   DTDPglucose => DTDP-4-dehydro-6-deoxy-D-glucose + H2O  (cytosol)
   Genes: WP_028737208.1 or WP_037174215.1 or WP_037174256.1

102. DTDP-4-dehydrorhamnose 3,5-epimerase, EC 5.1.3.13
   DTDP-4-dehydro-6-deoxy-D-glucose => DTDP-4-dehydro-6-deoxy-L-mannose  (cytosol)
   Genes: WP_028738922.1

103. DTDP-4-dehydrorhamnose reductase, EC 1.1.1.133
   DTDP-4-dehydro-6-deoxy-L-mannose + H+ + Nicotinamide adenine dinucleotide phosphate - reduced => DTDP-L-rhamnose + Nicotinamide adenine dinucleotide phosphate  (cytosol)

104. UTP-glucose-1-phosphate uridylyltransferase (irreversible), EC 2.7.7.9
   D-Glucose 1-phosphate + H+ + UTP => Diphosphate + UDPglucose  (cytosol)
   Genes: WP_028736550.1

105. UDPglucose 6-dehydrogenase, EC 1.1.1.22
   H2O + 2 Nicotinamide adenine dinucleotide + UDPglucose => 3 H+ + 2 Nicotinamide adenine dinucleotide - reduced + UDP-D-glucuronate  (cytosol)
   Genes: WP_028738859.1

106. Glutamine-fructose-6-phosphate transaminase, EC 2.6.1.16
   D-Fructose 6-phosphate + L-Glutamine => D-Glucosamine 6-phosphate + L-Glutamate  (cytosol)
   Genes: WP_028735236.1 or WP_028738218.1

107. Phosphoglucosamine mutase, EC 5.4.2.10
   D-Glucosamine 1-phosphate <=> D-Glucosamine 6-phosphate  (cytosol)
   Genes: WP_028736488.1 or WP_028737474.1

108. Glutamate racemase, EC 5.1.1.3
   D-Glutamate <=> L-Glutamate  (cytosol)
   Genes: WP_028735366.1

109. Murein D,D-carboxypeptidase (murein5px4p) (periplasm), EC 3.4.16.4
   H2O + Two disacharide linked murein units, pentapeptide crosslinked tetrapeptide (A2pm->D-ala) (middle of chain) => D-Alanine + Two disacharide linked murein units, tetrapeptide corsslinked tetrapeptide (A2pm->D-ala) (middle of chain)  (extracellular space)
   Genes: WP_037172272.1

110. Murein D,D-carboxypeptidase (murein5px4px4p) (periplasm), EC 3.4.16.4
   H2O + Three disacharide linked murein units (pentapeptide crosslinked tetrapeptide (A2pm->D-ala) tetrapeptide corsslinked tetrapeptide (A2pm->D-ala)) (middle of chain) => D-Alanine + Three disacharide linked murein units (tetrapeptide crosslinked tetrapeptide (A2pm->D-ala) & tetrapeptide corsslinked tetrapeptide (A2pm->D-ala)) (middle of chain)  (extracellular space)
   Genes: WP_037172272.1

111. Murein D,D-carboxypeptidase (murein5p5p) (periplasm), EC 3.4.16.4
   H2O + Two linked disacharide pentapeptide murein units (uncrosslinked, middle of chain) => D-Alanine + Two linked disacharide pentapeptide and tetrapeptide murein units (uncrosslinked, middle of chain)  (extracellular space)
   Genes: WP_037172272.1

112. Murein D,D-carboxypeptidase (murein5p4p) (periplasm), EC 3.4.16.4
   H2O + Two linked disacharide pentapeptide and tetrapeptide murein units (uncrosslinked, middle of chain) => D-Alanine + Two linked disacharide tetrapeptide murein units (uncrosslinked, middle of chain)  (extracellular space)
   Genes: WP_037172272.1

113. Murein D,D-carboxypeptidase (murein5p3p) (periplasm), EC 3.4.16.4
   H2O + Two linked disacharide pentapeptide and tripeptide murein units (uncrosslinked, middle of chain) => D-Alanine + Two linked disacharide tetrapeptide and tripeptide murein units (uncrosslinked, middle of chain)  (extracellular space)
   Genes: WP_037172272.1

114. Myo-inositol 1-phosphatase, EC 3.1.3.25
   H2O + 1D-myo-Inositol 1-phosphate => Myo-Inositol + Phosphate  (cytosol)
   Genes: WP_028736518.1

115. O-antigen Acetyl-Transferase
   Acetyl-CoA + Undecaprenyl diphosphate galactose-rhamnose-mannose-abequose => Coenzyme A + Undecaprenyl diphosphate galactose-rhamnose-mannose-abequose-acetyl  (cytosol)

116. Undecaprenyl-diphosphatase
   H2O + Undecaprenyl diphosphate => H+ + Phosphate + Undecaprenyl phosphate  (cytosol)
   Genes: WP_028738714.1

117. Undecaprenyl phosphate transport (external to cytoplasm)
   Undecaprenyl phosphate [extracellular space] => Undecaprenyl phosphate [cytosol]

118. GDP-mannose phyrophosphatase, EC 3.6.1.21
   GDP-D-mannose + H2O => GMP + 2 H+ + D-Mannose 1-phosphate  (cytosol)
   Genes: WP_028736075.1

119. Mannose-1-phosphate guanylyltransferase (GDP), EC 2.7.7.22
   GDP + H+ + D-Mannose 1-phosphate => GDP-D-mannose + Phosphate  (cytosol)
   Genes: WP_028736601.1 or WP_028737894.1